AGORA2 Staphylococcus aureus M1450: Butanoate metabolism
Organism: Staphylococcus aureus M1450
5 reactions and 6 genes.

reaction | equation | compartment | EC | gene rule | PMID
acetolactate decarboxylase | (S)-2-Acetolactate + H+ => (R)-Acetoin + CO2 | cytosol | 4.1.1.5 | U95_RS14595 or U95_RS12675 | -
acetoin dehydrogenase complex | (R)-Acetoin + CoA + NAD+ <=> Acetaldehyde + Acetyl-CoA + H+ + NADH | cytosol | 2.3.1.190 | - | -
R R butanediol dehydrogenase | R R 2 3 Butanediol + NAD+ <=> (R)-Acetoin + H+ + NADH | cytosol | 1.1.1.4 | U95_RS18265 or U95_RS15720 | -
acyl-CoA dehydrogenase (butanoyl-CoA) | crotonoyl-CoA(4-) + H+ + NADH <=> Butanoyl-CoA + NAD+ | cytosol | 1.3.8.1 | U95_RS13045 or U95_RS15960 | -
acyl-CoA dehydrogenase (hexanoyl-CoA) | H+ + trans-Hex-2-enoyl-CoA + NADH <=> Hexanoyl-CoA (n-C6:0CoA) + NAD+ | cytosol | 1.3.8.1 | U95_RS15960 or U95_RS13045 | -

Genes: U95_RS14595, U95_RS12675, U95_RS13045, U95_RS15960, U95_RS18265, U95_RS15720